Limonene and pinene degradation in Pseudomonas fluorescens (strain Pf0-1)
Subsystem of Path2Models BMID000000141144, a genome-scale metabolic model of Pseudomonas fluorescens (strain Pf0-1). It holds 5 reactions and 11 genes.
The model assigns no subsystems; reactions are grouped by the KEGG pathway of their KEGG reaction, so a group may be only a fragment of its pathway. Arrows are two-way because the pipeline did not curate directions.

1. alpha-Pinene monooxygenase (MNXR16605_i), EC 1.14.13.-
   H2O + alpha-pinene oxide + NAD(+) <-> H(+) + NADH(2-) + dioxygen + alpha-pinene  (intracellular)
   Genes: Pfl01_5431
   KEGG R06406

2. Aldehyde:NAD+ oxidoreductase (MNXR4546_i), EC 1.2.1.3
   H2O + perillyl aldehyde + NAD(+) <-> 2 H(+) + NADH(2-) + perillate  (intracellular)
   Genes: Pfl01_0550 or Pfl01_0828 or Pfl01_2261 or Pfl01_4989
   KEGG R06366

3. trans-2-Methyl-5-isopropylhexa-2,5-dienoyl-CoA hydro-lyase (MNXR4971_i), EC 4.2.1.17
   3-Hydroxy-2,6-dimethyl-5-methylene-heptanoyl-CoA <-> trans-2-Methyl-5-isopropylhexa-2,5-dienoyl-CoA + H2O  (intracellular)
   Genes: Pfl01_1740 or Pfl01_1744 or Pfl01_2866 or Pfl01_2882 or Pfl01_3879
   KEGG R06412

4. cis-2-Methyl-5-isopropylhexa-2,5-dienoyl-CoA hydro-lyase (MNXR1023_i), EC 4.2.1.17
   3-Hydroxy-2,6-dimethyl-5-methylene-heptanoyl-CoA <-> cis-2-Methyl-5-isopropylhexa-2,5-dienoyl-CoA + H2O  (intracellular)
   Genes: Pfl01_1740 or Pfl01_1744 or Pfl01_2866 or Pfl01_2882 or Pfl01_3879
   KEGG R06411

5. 3-Isopropylbut-3-enoyl-CoA thioesterase (MNXR60116_i), EC 3.1.2.-
   H2O + 3-Isopropylbut-3-enoyl-CoA <-> 2 H(+) + CoA + 3-Isopropylbut-3-enoic acid  (intracellular)
   Genes: Pfl01_5649
   KEGG R06415

Genes: Pfl01_5431, Pfl01_0550, Pfl01_0828, Pfl01_2261, Pfl01_4989, Pfl01_1740, Pfl01_1744, Pfl01_2866, Pfl01_2882, Pfl01_3879, Pfl01_5649